Carotenoid biosynthesis in Segniliparus rugosus ATCC BAA-974
Subsystem of 679197.3 (emmamglass/ProbioticsAndWomensHealth), a genome-scale metabolic model of Segniliparus rugosus ATCC BAA-974. It holds 3 reactions and 1 gene.
The model file names no subsystems; reactions are grouped by the subsystem or pathway that their identifiers have in BiGG, VMH, KEGG or MetaCyc, so a group may be only a fragment of its pathway.
Gene identifiers with a prefix, such as noo:FE634_21990, appear to be sequence matches in KEGG and can belong to other species.

reaction | equation | compartment | EC | gene rule | PMID
Prephytoene-Diphosphate Synthase | 2 Geranylgeranyl diphosphate => PPi + H+ + Prephytoene diphosphate | cytosol | 2.5.1.32, 2.5.1.99 | noo:FE634_21990 | -
Prephytoene-Diphosphate Synthase | Prephytoene diphosphate <=> 15-cis-Phytoene + PPi + H+ | cytosol | 2.5.1.32 | noo:FE634_21990 | -
PSase | Prephytoene diphosphate <=> Phytoene + PPi + H+ | cytosol | 2.5.1.32 | noo:FE634_21990 | -